A KEGG organism pathway
Organism: Staphylococcus sp. AntiMn-1 (Prokaryotes > Bacteria > Bacilli > Staphylococcus)
Projected from a reference pathway through KEGG orthologs, so not all of it need apply to this organism.
Only part of this genome's gene assignments is listed here.

[Reaction sequence 1 (genes listed for only part of it)]
1. L-Aspartate => 4-Phospho-L-aspartate. ATP + L-Aspartate <=> ADP + 4-Phospho-L-aspartate (R00480, EC 2.7.2.4). Catalysed by aspartate kinase: AOB58_541, AOB58_613.
2. 4-Phospho-L-aspartate => L-Aspartate 4-semialdehyde. L-Aspartate 4-semialdehyde + Orthophosphate + NADP+ <=> 4-Phospho-L-aspartate + NADPH + H+ (R02291, EC 1.2.1.11). Catalysed by aspartate-semialdehyde dehydrogenase: AOB58_540.
3. L-Aspartate 4-semialdehyde => L-Homoserine. L-Homoserine + NAD+ <=> L-Aspartate 4-semialdehyde + NADH + H+ (R01773, EC 1.1.1.3). Catalysed by homoserine dehydrogenase: AOB58_612. Alternatively: L-Homoserine + NADP+ <=> L-Aspartate 4-semialdehyde + NADPH + H+ (R01775, EC 1.1.1.3). Catalysed by homoserine dehydrogenase: AOB58_612.
4. L-Homoserine => O-Succinyl-L-homoserine. Succinyl-CoA + L-Homoserine <=> CoA + O-Succinyl-L-homoserine (R01777, EC 2.3.1.46). Catalysed by homoserine O-acetyltransferase/O-succinyltransferase: AOB58_1809.
5. O-Succinyl-L-homoserine => L-Cystathionine. O-Succinyl-L-homoserine + L-Cysteine <=> L-Cystathionine + Succinate (R03260, EC 2.5.1.48). Catalysed by cystathionine gamma-synthase: AOB58_1730.
6. From the product of step 3: L-Homoserine => O-Phospho-L-homoserine. ATP + L-Homoserine <=> ADP + O-Phospho-L-homoserine (R01771, EC 2.7.1.39). Catalysed by homoserine kinase: AOB58_610.
7. O-Phospho-L-homoserine => L-Cystathionine. Reaction R13363.
8. L-Cystathionine => L-Homocysteine. L-Cystathionine + H2O <=> L-Homocysteine + Ammonia + Pyruvate (R01286, EC 4.4.1.13). Catalysed by cysteine-S-conjugate beta-lyase: AOB58_1731.
9. L-Homocysteine => L-Methionine. 5-Methyltetrahydrofolate + L-Homocysteine <=> Tetrahydrofolate + L-Methionine (R00946, EC 2.1.1.13). Catalysed by methionine synthase / methylenetetrahydrofolate reductase (NADH): AOB58_1732. Alternatively: 5-Methyltetrahydropteroyltri-L-glutamate + L-Homocysteine <=> Tetrahydropteroyltri-L-glutamate + L-Methionine (R04405, EC 2.1.1.14). Catalysed by 5-methyltetrahydropteroyltriglutamate--homocysteine methyltransferase: AOB58_1733.

[Reaction sequence 2 (genes listed for only part of it)]
1. Pyruvate => (S)-2-Acetolactate. (S)-2-Acetolactate + CO2 <=> 2 Pyruvate (R00226, EC 2.2.1.6). Catalysed by acetolactate synthase I/II/III large subunit: AOB58_16; acetolactate synthase I/III small subunit: AOB58_15.
2. (S)-2-Acetolactate <=> 3-Hydroxy-3-methyl-2-oxobutanoic acid (R05071, EC 1.1.1.86). Catalysed by ketol-acid reductoisomerase: AOB58_14.
3. 3-Hydroxy-3-methyl-2-oxobutanoic acid => (R)-2,3-Dihydroxy-3-methylbutanoate. (R)-2,3-Dihydroxy-3-methylbutanoate + NADP+ <=> 3-Hydroxy-3-methyl-2-oxobutanoic acid + NADPH + H+ (R04440, EC 1.1.1.86). Catalysed by ketol-acid reductoisomerase: AOB58_14.
* Alternative to steps 2-3: (S)-2-Acetolactate => (R)-2,3-Dihydroxy-3-methylbutanoate. (R)-2,3-Dihydroxy-3-methylbutanoate + NADP+ <=> (S)-2-Acetolactate + NADPH + H+ (R04439, EC 1.1.1.86). Catalysed by ketol-acid reductoisomerase: AOB58_14.
4. (R)-2,3-Dihydroxy-3-methylbutanoate => 3-Methyl-2-oxobutanoic acid. Reaction R04441.
5. 3-Methyl-2-oxobutanoic acid <=> L-Valine. L-Valine + 2-Oxoglutarate <=> 3-Methyl-2-oxobutanoic acid + L-Glutamate (R01214, EC 2.6.1.42). Catalysed by branched-chain amino acid aminotransferase: AOB58_1427.
6. New starting compound: 2-Oxobutanoate => (S)-2-Aceto-2-hydroxybutanoate. Pyruvate + 2-Oxobutanoate <=> (S)-2-Aceto-2-hydroxybutanoate + CO2 (R08648, EC 2.2.1.6). Catalysed by acetolactate synthase I/II/III large subunit: AOB58_16; acetolactate synthase I/III small subunit: AOB58_15.
7. (S)-2-Aceto-2-hydroxybutanoate <=> (R)-3-Hydroxy-3-methyl-2-oxopentanoate (R05069, EC 1.1.1.86). Catalysed by ketol-acid reductoisomerase: AOB58_14.
8. (R)-3-Hydroxy-3-methyl-2-oxopentanoate => (R)-2,3-Dihydroxy-3-methylpentanoate. (R)-2,3-Dihydroxy-3-methylpentanoate + NADP+ <=> (R)-3-Hydroxy-3-methyl-2-oxopentanoate + NADPH + H+ (R05068, EC 1.1.1.86). Catalysed by ketol-acid reductoisomerase: AOB58_14.
9. (R)-2,3-Dihydroxy-3-methylpentanoate => (S)-3-Methyl-2-oxopentanoic acid. Reaction R05070.
10. (S)-3-Methyl-2-oxopentanoic acid <=> L-Isoleucine. L-Isoleucine + 2-Oxoglutarate <=> (S)-3-Methyl-2-oxopentanoic acid + L-Glutamate (R02199, EC 2.6.1.42). Catalysed by branched-chain amino acid aminotransferase: AOB58_1427.

[Reaction sequence 3]
1. Phosphoenolpyruvate + D-Erythrose 4-phosphate => 2-Dehydro-3-deoxy-D-arabino-heptonate 7-phosphate. Phosphoenolpyruvate + D-Erythrose 4-phosphate + H2O <=> 2-Dehydro-3-deoxy-D-arabino-heptonate 7-phosphate + Orthophosphate (R01826, EC 2.5.1.54). Catalysed by 3-deoxy-7-phosphoheptulonate synthase / chorismate mutase: AOB58_208.
2. 2-Dehydro-3-deoxy-D-arabino-heptonate 7-phosphate => 3-Dehydroquinate. 2-Dehydro-3-deoxy-D-arabino-heptonate 7-phosphate <=> 3-Dehydroquinate + Orthophosphate (R03083, EC 4.2.3.4). Catalysed by 3-dehydroquinate synthase: AOB58_466.
3. 3-Dehydroquinate => 3-Dehydroshikimate. 3-Dehydroquinate <=> 3-Dehydroshikimate + H2O (R03084, EC 4.2.1.10). Catalysed by 3-dehydroquinate dehydratase I: AOB58_1096.
4. 3-Dehydroshikimate => Shikimate. Shikimate + NADP+ <=> 3-Dehydroshikimate + NADPH + H+ (R02413, EC 1.1.1.25). Catalysed by shikimate dehydrogenase: AOB58_344.
5. Shikimate => Shikimate 3-phosphate. ATP + Shikimate <=> ADP + Shikimate 3-phosphate (R02412, EC 2.7.1.71). Catalysed by shikimate kinase: AOB58_402.
6. Shikimate 3-phosphate => 5-O-(1-Carboxyvinyl)-3-phosphoshikimate. Phosphoenolpyruvate + Shikimate 3-phosphate <=> Orthophosphate + 5-O-(1-Carboxyvinyl)-3-phosphoshikimate (R03460, EC 2.5.1.19). Catalysed by 3-phosphoshikimate 1-carboxyvinyltransferase: AOB58_467.
7. 5-O-(1-Carboxyvinyl)-3-phosphoshikimate => Chorismate. 5-O-(1-Carboxyvinyl)-3-phosphoshikimate <=> Chorismate + Orthophosphate (R01714, EC 4.2.3.5). Catalysed by chorismate synthase: AOB58_465.

[Reaction sequence 4]
1. Glycerone phosphate <=> D-Glyceraldehyde 3-phosphate. D-Glyceraldehyde 3-phosphate <=> Glycerone phosphate (R01015, EC 5.3.1.1). Catalysed by triosephosphate isomerase (TIM): AOB58_1150.
2. D-Glyceraldehyde 3-phosphate <=> 3-Phospho-D-glyceroyl phosphate. D-Glyceraldehyde 3-phosphate + Orthophosphate + NAD+ <=> 3-Phospho-D-glyceroyl phosphate + NADH + H+ (R01061, EC 1.2.1.12, 1.2.1.59). Catalysed by glyceraldehyde 3-phosphate dehydrogenase (phosphorylating): AOB58_1152; glyceraldehyde-3-phosphate dehydrogenase (NAD(P)+) (phosphorylating): AOB58_260. Alternatively: D-Glyceraldehyde 3-phosphate + Orthophosphate + NADP+ <=> 3-Phospho-D-glyceroyl phosphate + NADPH + H+ (R01063, EC 1.2.1.59). Catalysed by glyceraldehyde-3-phosphate dehydrogenase (NAD(P)+) (phosphorylating): AOB58_260.
3. 3-Phospho-D-glyceroyl phosphate <=> 3-Phospho-D-glycerate. ATP + 3-Phospho-D-glycerate <=> ADP + 3-Phospho-D-glyceroyl phosphate (R01512, EC 2.7.2.3). Catalysed by phosphoglycerate kinase: AOB58_1151.
4. 3-Phospho-D-glycerate <=> 2-Phospho-D-glycerate. 2-Phospho-D-glycerate <=> 3-Phospho-D-glycerate (R01518, EC 5.4.2.11, 5.4.2.12). Catalysed by 2,3-bisphosphoglycerate-dependent phosphoglycerate mutase: AOB58_1652, AOB58_2318; 2,3-bisphosphoglycerate-independent phosphoglycerate mutase: AOB58_1149.
5. 2-Phospho-D-glycerate <=> Phosphoenolpyruvate. 2-Phospho-D-glycerate <=> Phosphoenolpyruvate + H2O (R00658, EC 4.2.1.11). Catalysed by enolase 1/2/3: AOB58_1148.
6. Phosphoenolpyruvate => Pyruvate. ATP + Pyruvate <=> ADP + Phosphoenolpyruvate (R00200, EC 2.7.1.40). Catalysed by pyruvate kinase: AOB58_251.

[Reaction sequence 5]
1. Chorismate => Anthranilate. Chorismate + Ammonia <=> Anthranilate + Pyruvate + H2O (R00985, EC 4.1.3.27). Catalysed by anthranilate synthase component I: AOB58_563; anthranilate synthase component II: AOB58_562. Alternatively: Chorismate + L-Glutamine <=> Anthranilate + Pyruvate + L-Glutamate (R00986, EC 4.1.3.27). Catalysed by anthranilate synthase component I: AOB58_563; anthranilate synthase component II: AOB58_562.
2. Anthranilate => N-(5-Phospho-D-ribosyl)anthranilate. N-(5-Phospho-D-ribosyl)anthranilate + Diphosphate <=> Anthranilate + 5-Phospho-alpha-D-ribose 1-diphosphate (R01073, EC 2.4.2.18). Catalysed by anthranilate phosphoribosyltransferase: AOB58_561.
3. N-(5-Phospho-D-ribosyl)anthranilate <=> 1-(2-Carboxyphenylamino)-1-deoxy-D-ribulose 5-phosphate (R03509, EC 5.3.1.24). Catalysed by phosphoribosylanthranilate isomerase: AOB58_559.
4. 1-(2-Carboxyphenylamino)-1-deoxy-D-ribulose 5-phosphate => Indoleglycerol phosphate. 1-(2-Carboxyphenylamino)-1-deoxy-D-ribulose 5-phosphate <=> Indoleglycerol phosphate + CO2 + H2O (R03508, EC 4.1.1.48). Catalysed by indole-3-glycerol phosphate synthase: AOB58_560.
5. Indoleglycerol phosphate => L-Tryptophan. L-Serine + Indoleglycerol phosphate <=> L-Tryptophan + D-Glyceraldehyde 3-phosphate + H2O (R02722, EC 4.2.1.20). Catalysed by tryptophan synthase alpha chain: AOB58_557; tryptophan synthase beta chain: AOB58_558.

[Reaction sequence 6]
1. D-Fructose 6-phosphate + D-Glyceraldehyde 3-phosphate <=> D-Erythrose 4-phosphate + D-Xylulose 5-phosphate (R01067, EC 2.2.1.1). Catalysed by transketolase: AOB58_597.
2. D-Erythrose 4-phosphate + D-Fructose 6-phosphate <=> Sedoheptulose 7-phosphate + D-Glyceraldehyde 3-phosphate. Sedoheptulose 7-phosphate + D-Glyceraldehyde 3-phosphate <=> D-Erythrose 4-phosphate + D-Fructose 6-phosphate (R08575, EC 2.2.1.2). Catalysed by transaldolase: AOB58_168.
3. Sedoheptulose 7-phosphate + D-Glyceraldehyde 3-phosphate <=> D-Ribose 5-phosphate + D-Xylulose 5-phosphate (R01641, EC 2.2.1.1). Catalysed by transketolase: AOB58_597.
4. D-Xylulose 5-phosphate <=> D-Ribulose 5-phosphate. D-Ribulose 5-phosphate <=> D-Xylulose 5-phosphate (R01529, EC 5.1.3.1). Catalysed by ribulose-phosphate 3-epimerase: AOB58_728.
5. D-Ribulose 5-phosphate <=> D-Ribose 5-phosphate. D-Ribose 5-phosphate <=> D-Ribulose 5-phosphate (R01056, EC 5.3.1.6). Catalysed by ribose 5-phosphate isomerase A: AOB58_2408; ribose 5-phosphate isomerase B: AOB58_2369.

[Reaction sequence 7]
1. D-Ribulose 5-phosphate + Formaldehyde <=> D-arabino-Hex-3-ulose 6-phosphate (R05338, EC 4.1.2.43). Catalysed by 3-hexulose-6-phosphate synthase: AOB58_1361, AOB58_1400, AOB58_1409.
2. D-arabino-Hex-3-ulose 6-phosphate <=> D-Fructose 6-phosphate (R05339, EC 5.3.1.27). Catalysed by 6-phospho-3-hexuloisomerase: AOB58_1360, AOB58_1399.
3. D-Fructose 6-phosphate <=> D-Fructose 1,6-bisphosphate. ATP + D-Fructose 6-phosphate <=> ADP + D-Fructose 1,6-bisphosphate (R00756, EC 2.7.1.11). Catalysed by 6-phosphofructokinase 1: AOB58_250.
4. D-Fructose 1,6-bisphosphate <=> D-Glyceraldehyde 3-phosphate. D-Fructose 1,6-bisphosphate <=> Glycerone phosphate + D-Glyceraldehyde 3-phosphate (R01068, EC 4.1.2.13). Catalysed by fructose-bisphosphate aldolase, class I: AOB58_2035; fructose-bisphosphate aldolase, class II: AOB58_2622.

[Reaction sequence 8]
1. Oxaloacetate + Acetyl-CoA => Citrate. Citrate + CoA <=> Acetyl-CoA + H2O + Oxaloacetate (R00351, EC 2.3.3.1, 2.3.3.5). Catalysed by citrate synthase: AOB58_253.
2. Citrate => Isocitrate. Citrate <=> cis-Aconitate + H2O (R01325, EC 4.2.1.3). Catalysed by aconitate hydratase: AOB58_589. Then: Isocitrate <=> cis-Aconitate + H2O (R01900, EC 4.2.1.3). Catalysed by aconitate hydratase: AOB58_589. Alternatively: Citrate <=> Isocitrate (R01324, EC 4.2.1.3). Catalysed by aconitate hydratase: AOB58_589.
3. Isocitrate => 2-Oxoglutarate. Isocitrate + NADP+ <=> Oxalosuccinate + NADPH + H+ (R01899, EC 1.1.1.42). Catalysed by isocitrate dehydrogenase: AOB58_254. Then: Oxalosuccinate <=> 2-Oxoglutarate + CO2 (R00268, EC 1.1.1.42). Catalysed by isocitrate dehydrogenase: AOB58_254. Alternatively: Isocitrate + NADP+ <=> 2-Oxoglutarate + CO2 + NADPH + H+ (R00267, EC 1.1.1.42). Catalysed by isocitrate dehydrogenase: AOB58_254.

[Reaction sequence 9]
1. Carbamoyl phosphate + L-Ornithine => L-Citrulline. Carbamoyl phosphate + L-Ornithine <=> Orthophosphate + L-Citrulline (R01398, EC 2.1.3.3). Catalysed by ornithine carbamoyltransferase: AOB58_2069.
2. L-Citrulline + L-Aspartate => N-(L-Arginino)succinate. ATP + L-Citrulline + L-Aspartate <=> AMP + Diphosphate + N-(L-Arginino)succinate (R01954, EC 6.3.4.5). Catalysed by argininosuccinate synthase: AOB58_1028.
3. N-(L-Arginino)succinate => L-Arginine + Fumarate. N-(L-Arginino)succinate <=> Fumarate + L-Arginine (R01086, EC 4.3.2.1). Catalysed by argininosuccinate lyase: AOB58_1029.

[Reaction sequence 10]
1. L-Serine => O-Acetyl-L-serine. L-Serine + Acetyl-CoA <=> O-Acetyl-L-serine + CoA (R00586, EC 2.3.1.30). Catalysed by serine O-acetyltransferase: AOB58_1476, AOB58_1509.
2. O-Acetyl-L-serine + Hydrogen sulfide => L-Cysteine. O-Acetyl-L-serine + Hydrogen sulfide <=> L-Cysteine + Acetate (R00897, EC 2.5.1.47). Catalysed by cysteine synthase: AOB58_1525.

[Reaction sequence 11 (genes listed for only part of it)]
1. L-Aspartate => 4-Phospho-L-aspartate. Reaction R00480 (AOB58_541, AOB58_613), as in step 1 of reaction sequence 1.
2. 4-Phospho-L-aspartate => L-Aspartate 4-semialdehyde. Reaction R02291 (AOB58_540), as in step 2 of reaction sequence 1.
3. L-Aspartate 4-semialdehyde => (2S,4S)-4-Hydroxy-2,3,4,5-tetrahydrodipicolinate. L-Aspartate 4-semialdehyde + Pyruvate <=> (2S,4S)-4-Hydroxy-2,3,4,5-tetrahydrodipicolinate + H2O (R10147, EC 4.3.3.7). Catalysed by 4-hydroxy-tetrahydrodipicolinate synthase: AOB58_539.
4. (2S,4S)-4-Hydroxy-2,3,4,5-tetrahydrodipicolinate => 2,3,4,5-Tetrahydrodipicolinate. 2,3,4,5-Tetrahydrodipicolinate + NAD+ + H2O <=> (2S,4S)-4-Hydroxy-2,3,4,5-tetrahydrodipicolinate + NADH + H+ (R04198, EC 1.17.1.8). Catalysed by 4-hydroxy-tetrahydrodipicolinate reductase: AOB58_538. Alternatively: 2,3,4,5-Tetrahydrodipicolinate + NADP+ + H2O <=> (2S,4S)-4-Hydroxy-2,3,4,5-tetrahydrodipicolinate + NADPH + H+ (R04199, EC 1.17.1.8). Catalysed by 4-hydroxy-tetrahydrodipicolinate reductase: AOB58_538.
5. 2,3,4,5-Tetrahydrodipicolinate => N-Acetyl-L-2-amino-6-oxopimelate. 2,3,4,5-Tetrahydrodipicolinate + Acetyl-CoA + H2O <=> N-Acetyl-L-2-amino-6-oxopimelate + CoA (R04364, EC 2.3.1.89). Catalysed by tetrahydrodipicolinate N-acetyltransferase: AOB58_537.
6. N-Acetyl-L-2-amino-6-oxopimelate => N6-Acetyl-LL-2,6-diaminoheptanedioate. N6-Acetyl-LL-2,6-diaminoheptanedioate + 2-Oxoglutarate <=> N-Acetyl-L-2-amino-6-oxopimelate + L-Glutamate (R04467, EC 2.6.1.-). Catalysed by aminotransferase: AOB58_954.
7. N6-Acetyl-LL-2,6-diaminoheptanedioate => LL-2,6-Diaminoheptanedioate. Reaction R02733.
8. LL-2,6-Diaminoheptanedioate => meso-2,6-Diaminoheptanedioate. Reaction R02735.
9. meso-2,6-Diaminoheptanedioate => L-Lysine. meso-2,6-Diaminoheptanedioate <=> L-Lysine + CO2 (R00451, EC 4.1.1.20). Catalysed by diaminopimelate decarboxylase: AOB58_534.

[Reaction sequence 12 (genes listed for only part of it)]
1. 5-Phospho-alpha-D-ribose 1-diphosphate => 1-(5-Phospho-D-ribosyl)-ATP. 1-(5-Phospho-D-ribosyl)-ATP + Diphosphate <=> ATP + 5-Phospho-alpha-D-ribose 1-diphosphate (R01071, EC 2.4.2.17). Catalysed by ATP phosphoribosyltransferase: AOB58_2276.
2. 1-(5-Phospho-D-ribosyl)-ATP => Phosphoribosyl-AMP. 1-(5-Phospho-D-ribosyl)-ATP + H2O <=> Phosphoribosyl-AMP + Diphosphate (R04035, EC 3.6.1.31). Catalysed by phosphoribosyl-AMP cyclohydrolase / phosphoribosyl-ATP pyrophosphohydrolase: AOB58_2269.
3. Phosphoribosyl-AMP => 5-(5-Phospho-D-ribosylaminoformimino)-1-(5-phosphoribosyl)-imidazole-4-carboxamide. Phosphoribosyl-AMP + H2O <=> 5-(5-Phospho-D-ribosylaminoformimino)-1-(5-phosphoribosyl)-imidazole-4-carboxamide (R04037, EC 3.5.4.19). Catalysed by phosphoribosyl-AMP cyclohydrolase / phosphoribosyl-ATP pyrophosphohydrolase: AOB58_2269.
4. 5-(5-Phospho-D-ribosylaminoformimino)-1-(5-phosphoribosyl)-imidazole-4-carboxamide <=> N-(5'-Phospho-D-1'-ribulosylformimino)-5-amino-1-(5''-phospho-D-ribosyl)-4-imidazolecarboxamide (R04640, EC 5.3.1.16). Catalysed by phosphoribosylformimino-5-aminoimidazole carboxamide ribotide isomerase: AOB58_2271.
5. N-(5'-Phospho-D-1'-ribulosylformimino)-5-amino-1-(5''-phospho-D-ribosyl)-4-imidazolecarboxamide => D-erythro-1-(Imidazol-4-yl)glycerol 3-phosphate. N-(5'-Phospho-D-1'-ribulosylformimino)-5-amino-1-(5''-phospho-D-ribosyl)-4-imidazolecarboxamide + L-Glutamine <=> D-erythro-1-(Imidazol-4-yl)glycerol 3-phosphate + 1-(5'-Phosphoribosyl)-5-amino-4-imidazolecarboxamide + L-Glutamate (R04558, EC 4.3.2.10). Catalysed by imidazole glycerol-phosphate synthase subunit HisF: AOB58_2270; imidazole glycerol-phosphate synthase subunit HisH: AOB58_2272.
6. D-erythro-1-(Imidazol-4-yl)glycerol 3-phosphate => 3-(Imidazol-4-yl)-2-oxopropyl phosphate. D-erythro-1-(Imidazol-4-yl)glycerol 3-phosphate <=> 3-(Imidazol-4-yl)-2-oxopropyl phosphate + H2O (R03457, EC 4.2.1.19). Catalysed by imidazoleglycerol-phosphate dehydratase: AOB58_2273.
7. 3-(Imidazol-4-yl)-2-oxopropyl phosphate => L-Histidinol phosphate. Reaction R03243.
8. L-Histidinol phosphate => L-Histidinol. Reaction R03013.
9. L-Histidinol => L-Histidinal. L-Histidinol + NAD+ <=> L-Histidinal + NADH + H+ (R03012, EC 1.1.1.23). Catalysed by histidinol dehydrogenase: AOB58_2275.
10. L-Histidinal => L-Histidine. L-Histidinal + H2O + NAD+ <=> L-Histidine + NADH + H+ (R01163, EC 1.1.1.23). Catalysed by histidinol dehydrogenase: AOB58_2275.

[Reaction sequence 13 (genes listed for only part of it)]
1. L-Methionine => S-Adenosyl-L-methionine. Orthophosphate + Diphosphate + S-Adenosyl-L-methionine <=> ATP + L-Methionine + H2O (R00177, EC 2.5.1.6). Catalysed by S-adenosylmethionine synthetase: AOB58_162.
2. S-Adenosyl-L-methionine => S-Adenosyl-L-homocysteine. Reaction R10404.
3. S-Adenosyl-L-homocysteine => S-Ribosyl-L-homocysteine. S-Adenosyl-L-homocysteine + H2O <=> S-Ribosyl-L-homocysteine + Adenine (R00194, EC 3.2.2.9). Catalysed by adenosylhomocysteine nucleosidase: AOB58_341.
4. S-Ribosyl-L-homocysteine => L-Homocysteine. S-Ribosyl-L-homocysteine <=> (S)-4,5-Dihydroxypentane-2,3-dione + L-Homocysteine (R01291, EC 4.4.1.21). Catalysed by S-ribosylhomocysteine lyase: AOB58_2612.
5. L-Homocysteine => L-Cystathionine. O-Acetyl-L-serine + L-Homocysteine <=> L-Cystathionine + Acetate (R10305, EC 2.5.1.134). Catalysed by cystathionine beta-synthase (O-acetyl-L-serine): AOB58_2110.
6. L-Cystathionine => L-Cysteine. L-Cystathionine + H2O <=> L-Cysteine + Ammonia + 2-Oxobutanoate (R01001, EC 4.4.1.1). Catalysed by cystathionine gamma-lyase / homocysteine desulfhydrase: AOB58_2111.

[Reaction sequence 14 (genes listed for only part of it)]
1. L-Glutamate => N-Acetyl-L-glutamate. Acetyl-CoA + L-Glutamate <=> CoA + N-Acetyl-L-glutamate (R00259, EC 2.3.1.1). Catalysed by glutamate N-acetyltransferase / amino-acid N-acetyltransferase: AOB58_2061.
2. N-Acetyl-L-glutamate => N-Acetyl-L-glutamate 5-phosphate. ATP + N-Acetyl-L-glutamate <=> ADP + N-Acetyl-L-glutamate 5-phosphate (R02649, EC 2.7.2.8). Catalysed by acetylglutamate kinase: AOB58_2062.
3. N-Acetyl-L-glutamate 5-phosphate => N-Acetyl-L-glutamate 5-semialdehyde. N-Acetyl-L-glutamate 5-semialdehyde + Orthophosphate + NADP+ <=> N-Acetyl-L-glutamate 5-phosphate + NADPH + H+ (R03443, EC 1.2.1.38). Catalysed by N-acetyl-gamma-glutamyl-phosphate reductase: AOB58_2060.
4. N-Acetyl-L-glutamate 5-semialdehyde => N-Acetylornithine. Reaction R02283.
5. N-Acetylornithine => L-Ornithine. N-Acetylornithine + L-Glutamate <=> L-Ornithine + N-Acetyl-L-glutamate (R02282, EC 2.3.1.35). Catalysed by glutamate N-acetyltransferase / amino-acid N-acetyltransferase: AOB58_2061.

[Reaction sequence 15 (genes listed for only part of it)]
1. Pyruvate => (R)-2-Methylmalate. Reaction R07399.
2. (R)-2-Methylmalate => 2-Methylmaleate. (R)-2-Methylmalate <=> 2-Methylmaleate + H2O (R03896, EC 4.2.1.35). Catalysed by 3-isopropylmalate/(R)-2-methylmalate dehydratase large subunit: AOB58_11; 3-isopropylmalate/(R)-2-methylmalate dehydratase small subunit: AOB58_10.
3. 2-Methylmaleate => D-erythro-3-Methylmalate. 2-Methylmaleate + H2O <=> D-erythro-3-Methylmalate (R03898, EC 4.2.1.35). Catalysed by 3-isopropylmalate/(R)-2-methylmalate dehydratase large subunit: AOB58_11; 3-isopropylmalate/(R)-2-methylmalate dehydratase small subunit: AOB58_10.
4. D-erythro-3-Methylmalate => 2-Oxobutanoate. 2-Oxobutanoate + CO2 + NADH + H+ <=> D-erythro-3-Methylmalate + NAD+ (R00994, EC 1.1.1.85). Catalysed by 3-isopropylmalate dehydrogenase: AOB58_12.

[Reaction sequence 16 (genes listed for only part of it)]
1. Chorismate <=> Prephenate (R01715, EC 5.4.99.5). Catalysed by chorismate mutase: AOB58_298; 3-deoxy-7-phosphoheptulonate synthase / chorismate mutase: AOB58_208.
2. Prephenate => Phenylpyruvate. Prephenate <=> Phenylpyruvate + H2O + CO2 (R01373, EC 4.2.1.51). Catalysed by prephenate dehydratase: AOB58_64.
3. Phenylpyruvate => L-Phenylalanine. Reaction R00694.

[Further reactions]
* L-Arginine => L-Ornithine + Urea. L-Arginine + H2O <=> L-Ornithine + Urea (R00551, EC 3.5.3.1). Catalysed by arginase: AOB58_2579.
* O-Phospho-L-homoserine => L-Threonine. O-Phospho-L-homoserine + H2O <=> L-Threonine + Orthophosphate (R01466, EC 4.2.3.1). Catalysed by threonine synthase: AOB58_611.
* (S)-1-Pyrroline-5-carboxylate => L-Proline. L-Proline + NADP+ <=> (S)-1-Pyrroline-5-carboxylate + NADPH + H+ (R01251, EC 1.5.1.2). Catalysed by pyrroline-5-carboxylate reductase: AOB58_437.
* 3-Phospho-D-glycerate <=> 3-Phosphonooxypyruvate. 3-Phospho-D-glycerate + NAD+ <=> 3-Phosphonooxypyruvate + NADH + H+ (R01513, EC 1.1.1.95). Catalysed by D-3-phosphoglycerate dehydrogenase / 2-oxoglutarate reductase: AOB58_220.
* Prephenate => 3-(4-Hydroxyphenyl)pyruvate. Prephenate + NAD+ <=> 3-(4-Hydroxyphenyl)pyruvate + CO2 + NADH + H+ (R01728, EC 1.3.1.12). Catalysed by prephenate dehydrogenase: AOB58_567.
* L-Arogenate => L-Phenylalanine. L-Arogenate <=> L-Phenylalanine + H2O + CO2 (R00691, EC 4.2.1.51). Catalysed by prephenate dehydratase: AOB58_64.
* D-Ribose 5-phosphate => 5-Phospho-alpha-D-ribose 1-diphosphate. ATP + D-Ribose 5-phosphate <=> AMP + 5-Phospho-alpha-D-ribose 1-diphosphate (R01049, EC 2.7.6.1). Catalysed by ribose-phosphate pyrophosphokinase: AOB58_1538.
* Pyruvate => Oxaloacetate. ATP + Pyruvate + HCO3- <=> ADP + Orthophosphate + Oxaloacetate (R00344, EC 6.4.1.1). Catalysed by pyruvate carboxylase: AOB58_887.
* 3-Methyl-2-oxobutanoic acid => alpha-Isopropylmalate. alpha-Isopropylmalate + CoA <=> Acetyl-CoA + 3-Methyl-2-oxobutanoic acid + H2O (R01213, EC 2.3.3.13). Catalysed by 2-isopropylmalate synthase: AOB58_13.
* alpha-Isopropylmalate => (2R,3S)-3-Isopropylmalate. (2R,3S)-3-Isopropylmalate <=> alpha-Isopropylmalate (R10170, EC 4.2.1.33). Catalysed by 3-isopropylmalate/(R)-2-methylmalate dehydratase large subunit: AOB58_11; 3-isopropylmalate/(R)-2-methylmalate dehydratase small subunit: AOB58_10.
* (2R,3S)-3-Isopropylmalate => 4-Methyl-2-oxopentanoate. (2R,3S)-3-Isopropylmalate + NAD+ <=> 4-Methyl-2-oxopentanoate + CO2 + NADH + H+ (R10052, EC 1.1.1.85). Catalysed by 3-isopropylmalate dehydrogenase: AOB58_12.
* L-Glutamate => L-Glutamine. ATP + L-Glutamate + Ammonia <=> ADP + Orthophosphate + L-Glutamine (R00253, EC 6.3.1.2). Catalysed by glutamine synthetase: AOB58_622.
* L-Glutamine => L-Glutamate. 2 L-Glutamate + NADP+ <=> L-Glutamine + 2-Oxoglutarate + NADPH + H+ (R00114, EC 1.4.1.13). Catalysed by glutamate synthase (NADPH) large chain: AOB58_1569; glutamate synthase (NADPH) small chain: AOB58_1568.
* Glycine <=> L-Serine. 5,10-Methylenetetrahydrofolate + Glycine + H2O <=> Tetrahydrofolate + L-Serine (R00945, EC 2.1.2.1). Catalysed by glycine hydroxymethyltransferase: AOB58_2634.
* L-Serine => Pyruvate. L-Serine <=> Pyruvate + Ammonia (R00220, EC 4.3.1.17). Catalysed by L-serine dehydratase: AOB58_722, AOB58_723.
* (S)-1-Pyrroline-5-carboxylate => L-Proline. L-Proline + NAD+ <=> (S)-1-Pyrroline-5-carboxylate + NADH + H+ (R01248, EC 1.5.1.2). Catalysed by pyrroline-5-carboxylate reductase: AOB58_437.
* O-Phospho-L-serine => L-Cysteine. O-Phospho-L-serine + Hydrogen sulfide <=> L-Cysteine + Orthophosphate (R07274, EC 2.5.1.47). Catalysed by cysteine synthase: AOB58_1525.
* L-Histidinol => L-Histidine. L-Histidinol + 2 NAD+ + H2O <=> L-Histidine + 2 NADH + 2 H+ (R01158, EC 1.1.1.23). Catalysed by histidinol dehydrogenase: AOB58_2275.
* L-Leucine <=> 4-Methyl-2-oxopentanoate. L-Leucine + 2-Oxoglutarate <=> 4-Methyl-2-oxopentanoate + L-Glutamate (R01090, EC 2.6.1.42). Catalysed by branched-chain amino acid aminotransferase: AOB58_1427.

This pathway is Biosynthesis of amino acids - Staphylococcus sp. AntiMn-1.
KEGG pathway stap01230
Class: Pathway map

[Modules complete in this genome]
* Valine/isoleucine biosynthesis, pyruvate => valine / 2-oxobutanoate => isoleucine (M00019)
* Cysteine biosynthesis, serine => cysteine (M00021)
* Shikimate pathway, phosphoenolpyruvate + erythrose-4P => chorismate (M00022)
* Tryptophan biosynthesis, chorismate => tryptophan (M00023)
* Formaldehyde assimilation, ribulose monophosphate pathway (M00345)
* Citrate cycle, first carbon oxidation, oxaloacetate => 2-oxoglutarate (M00010)
* Glycolysis, core module involving three-carbon compounds (M00002)
* PRPP biosynthesis, ribose-5P => PRPP (M00005)
* Pentose phosphate pathway, non-oxidative phase, fructose-6P => ribose-5P (M00007)
* Methionine biosynthesis, aspartate => homoserine => methionine (M00017)
* Threonine biosynthesis, aspartate => homoserine => threonine (M00018)
* Pentose phosphate pathway, archaea, fructose-6P => ribose-5P (M00580)
* Leucine biosynthesis, 2-oxoisovalerate => 2-oxoisocaproate (M00432)
* Arginine biosynthesis, ornithine => arginine (M00844)
